One subsystem of EMBL GEMs Bifidobacterium thermophilum RBL67, a genome-scale metabolic model of Bifidobacterium thermophilum RBL67: 15 reactions and 10 genes.
The model file names no subsystems; reactions are grouped by the subsystem or pathway that their identifiers have in BiGG, VMH, KEGG or MetaCyc, so a group may be only a fragment of its pathway.

- H+ + 2 Pyruvate → (S)-2-Acetolactate + CO2 in the cytosol. Acetolactate synthase (EC 2.2.1.6), encoded by ilvN and WP_044092515.1.
- (R)-2,3-Dihydroxy-3-methylbutanoate + NADP+ ⇌ (S)-2-Acetolactate + H+ + NADPH in the cytosol. Ketol-acid reductoisomerase (2,3-dihydroxy-3-methylbutanoate) (EC 1.1.1.86), encoded by WP_015449650.1.
- (R)-2,3-Dihydroxy-3-methylbutanoate → 3-Methyl-2-oxobutanoate + H2O in the cytosol. Dihydroxy-acid dehydratase (2,3-dihydroxy-3-methylbutanoate) (EC 4.2.1.9), encoded by ilvD.
- 3-Methyl-2-oxobutanoate + Acetyl-CoA + H2O → 3-Carboxy-3-hydroxy-4-methylpentanoate + CoA + H+ in the cytosol. 2-isopropylmalate synthase (EC 2.3.3.13), encoded by WP_015451153.1.
- 2-Isopropylmaleate + H2O ⇌ 3-Carboxy-3-hydroxy-4-methylpentanoate in the cytosol. 2-isopropylmalate hydratase (EC 4.2.1.33), encoded by leuC and WP_015449794.1.
- 2-Oxoglutarate + L-Valine ⇌ 3-Methyl-2-oxobutanoate + L-Glutamate in the cytosol. Valine transaminase (EC 2.6.1.6), encoded by WP_015450515.1.
- 2-Oxoglutarate + L-Isoleucine ⇌ (S)-3-Methyl-2-oxopentanoate + L-Glutamate in the cytosol. Isoleucine transaminase (EC 2.6.1.42), encoded by WP_015450515.1.
- 2-Oxoglutarate + L-Leucine ⇌ 4-Methyl-2-oxopentanoate + L-Glutamate in the cytosol. Leucine transaminase (EC 2.6.1.67), encoded by WP_015450515.1.
- 3-Carboxy-2-hydroxy-4-methylpentanoate + NAD+ → 3-Carboxy-4-methyl-2-oxopentanoate + H+ + NADH in the cytosol. 3-isopropylmalate dehydrogenase (EC 1.1.1.85), encoded by CQR48_RS02255.
- 3-Carboxy-4-methyl-2-oxopentanoate + H+ → 4-Methyl-2-oxopentanoate + CO2 in the cytosol. 2-Oxo-4-methyl-3-carboxypentanoate decarboxylation (EC 1.1.1.85), spontaneous (no gene).
- 3-Carboxy-2-hydroxy-4-methylpentanoate ⇌ 2-Isopropylmaleate + H2O in the cytosol. 3-isopropylmalate dehydratase (EC 4.2.1.33), encoded by leuC and WP_015449794.1.
- L-Threonine → 2-Oxobutanoate + Ammonium in the cytosol. L-threonine deaminase (EC 4.3.1.19), encoded by ilvA.
- 2-Oxobutanoate + H+ + Pyruvate → (S)-2-Aceto-2-hydroxybutanoate + CO2 in the cytosol. 2-aceto-2-hydroxybutanoate synthase (EC 2.2.1.6), no gene assigned.
- (S)-2-Aceto-2-hydroxybutanoate + H+ + NADPH ⇌ (R)-2,3-Dihydroxy-3-methylpentanoate + NADP+ in the cytosol. Ketol-acid reductoisomerase (2-Acetolactate) (EC 1.1.1.86), encoded by WP_015449650.1.
- (R)-2,3-Dihydroxy-3-methylpentanoate → (S)-3-Methyl-2-oxopentanoate + H2O in the cytosol. Dihydroxy-acid dehydratase (2,3-dihydroxy-3-methylpentanoate) (EC 4.2.1.9), encoded by ilvD.

Subsystem: Valine, leucine, and isoleucine metabolism